A KEGG organism pathway
Organism: Halosimplex rubrum (Prokaryotes > Archaea > Methanobacteriota > Halosimplex)
Derived from the reference map by orthology, which does not show that the pathway is active here.

## Reaction sequence 1
Step 1: Pyruvate => (S)-2-Acetolactate. (S)-2-Acetolactate + CO2 <=> 2 Pyruvate (R00226, EC 2.2.1.6). Catalysed by acetolactate synthase I/II/III large subunit: ilvB (HZS55_14870); acetolactate synthase I/III small subunit: ilvN (HZS55_14875).
Step 2: (S)-2-Acetolactate <=> 3-Hydroxy-3-methyl-2-oxobutanoic acid (R05071, EC 1.1.1.86). Catalysed by ketol-acid reductoisomerase: ilvC (HZS55_14880).
Step 3: 3-Hydroxy-3-methyl-2-oxobutanoic acid => (R)-2,3-Dihydroxy-3-methylbutanoate. (R)-2,3-Dihydroxy-3-methylbutanoate + NADP+ <=> 3-Hydroxy-3-methyl-2-oxobutanoic acid + NADPH + H+ (R04440, EC 1.1.1.86). Catalysed by ketol-acid reductoisomerase: ilvC.
- Alternative to steps 2-3: (S)-2-Acetolactate => (R)-2,3-Dihydroxy-3-methylbutanoate. (R)-2,3-Dihydroxy-3-methylbutanoate + NADP+ <=> (S)-2-Acetolactate + NADPH + H+ (R04439, EC 1.1.1.86). Catalysed by ketol-acid reductoisomerase: ilvC.
Step 4: (R)-2,3-Dihydroxy-3-methylbutanoate => 3-Methyl-2-oxobutanoic acid. (R)-2,3-Dihydroxy-3-methylbutanoate <=> 3-Methyl-2-oxobutanoic acid + H2O (R04441, EC 4.2.1.9). Catalysed by dihydroxy-acid dehydratase: ilvD (HZS55_02610).
Step 5: 3-Methyl-2-oxobutanoic acid <=> L-Valine. L-Valine + 2-Oxoglutarate <=> 3-Methyl-2-oxobutanoic acid + L-Glutamate (R01214, EC 2.6.1.42). Catalysed by branched-chain amino acid aminotransferase: HZS55_00895, HZS55_01430.
Step 6: New starting compound: 2-Oxobutanoate => (S)-2-Aceto-2-hydroxybutanoate. Pyruvate + 2-Oxobutanoate <=> (S)-2-Aceto-2-hydroxybutanoate + CO2 (R08648, EC 2.2.1.6). Catalysed by acetolactate synthase I/II/III large subunit: ilvB; acetolactate synthase I/III small subunit: ilvN.
Step 7: (S)-2-Aceto-2-hydroxybutanoate <=> (R)-3-Hydroxy-3-methyl-2-oxopentanoate (R05069, EC 1.1.1.86). Catalysed by ketol-acid reductoisomerase: ilvC.
Step 8: (R)-3-Hydroxy-3-methyl-2-oxopentanoate => (R)-2,3-Dihydroxy-3-methylpentanoate. (R)-2,3-Dihydroxy-3-methylpentanoate + NADP+ <=> (R)-3-Hydroxy-3-methyl-2-oxopentanoate + NADPH + H+ (R05068, EC 1.1.1.86). Catalysed by ketol-acid reductoisomerase: ilvC.
Step 9: (R)-2,3-Dihydroxy-3-methylpentanoate => (S)-3-Methyl-2-oxopentanoic acid. (R)-2,3-Dihydroxy-3-methylpentanoate <=> (S)-3-Methyl-2-oxopentanoic acid + H2O (R05070, EC 4.2.1.9). Catalysed by dihydroxy-acid dehydratase: ilvD.
Step 10: (S)-3-Methyl-2-oxopentanoic acid <=> L-Isoleucine. L-Isoleucine + 2-Oxoglutarate <=> (S)-3-Methyl-2-oxopentanoic acid + L-Glutamate (R02199, EC 2.6.1.42). Catalysed by branched-chain amino acid aminotransferase: HZS55_00895, HZS55_01430.

## Reaction sequence 2
Step 1: Oxaloacetate + Acetyl-CoA => Citrate. Citrate + CoA <=> Acetyl-CoA + H2O + Oxaloacetate (R00351, EC 2.3.3.1, 2.3.3.5). Catalysed by citrate synthase: HZS55_10080; 2-methylcitrate synthase: HZS55_03475.
Step 2: Citrate => Isocitrate. Citrate <=> cis-Aconitate + H2O (R01325, EC 4.2.1.3). Catalysed by aconitate hydratase A / 2-methylisocitrate dehydratase: HZS55_00435. Then: Isocitrate <=> cis-Aconitate + H2O (R01900, EC 4.2.1.3). Catalysed by aconitate hydratase A / 2-methylisocitrate dehydratase: HZS55_00435. Alternatively: Citrate <=> Isocitrate (R01324, EC 4.2.1.3). Catalysed by aconitate hydratase A / 2-methylisocitrate dehydratase: HZS55_00435.
Step 3: Isocitrate => 2-Oxoglutarate. Isocitrate + NADP+ <=> Oxalosuccinate + NADPH + H+ (R01899, EC 1.1.1.42). Catalysed by isocitrate dehydrogenase: icd (HZS55_02380). Then: Oxalosuccinate <=> 2-Oxoglutarate + CO2 (R00268, EC 1.1.1.42). Catalysed by isocitrate dehydrogenase: icd. Alternatively: Isocitrate + NADP+ <=> 2-Oxoglutarate + CO2 + NADPH + H+ (R00267, EC 1.1.1.42). Catalysed by isocitrate dehydrogenase: icd.

## Reaction sequence 3
Step 1: L-Glutamate => LysW-L-glutamate. L-Glutamate + alpha-Aminoadipate carrier protein LysW + ATP <=> LysW-L-glutamate + ADP + Orthophosphate (R10929, EC 6.3.2.60). Catalysed by glutamate---[amino group carrier protein] ligase: lysX (HZS55_04375).
Step 2: LysW-L-glutamate => LysW-L-glutamyl 5-phosphate. LysW-L-glutamate + ATP <=> LysW-L-glutamyl 5-phosphate + ADP (R10930, EC 2.7.2.19). Catalysed by [amino group carrier protein]-L-2-aminoadipate/L-glutamate 6-kinase: HZS55_04385.
Step 3: LysW-L-glutamyl 5-phosphate => LysW-L-glutamate 5-semialdehyde. LysW-L-glutamyl 5-phosphate + NADPH + H+ <=> LysW-L-glutamate 5-semialdehyde + NADP+ + Orthophosphate (R10931, EC 1.2.1.106). Catalysed by [amino group carrier protein]-6-phospho-L-2-aminoadipate/5-phospho-L-glutamate reductase: HZS55_04380.
Step 4: LysW-L-glutamate 5-semialdehyde => LysW-L-ornithine. LysW-L-glutamate 5-semialdehyde + L-Glutamate <=> LysW-L-ornithine + 2-Oxoglutarate (R10932, EC 2.6.1.-). Catalysed by [amino-group carrier protein]-gamma-(L-lysyl/L-ornithyl)-L-glutamate aminotransferase: HZS55_04390.
Step 5: LysW-L-ornithine => L-Ornithine. LysW-L-ornithine + H2O <=> L-Ornithine + alpha-Aminoadipate carrier protein LysW (R10933, EC 3.5.1.132). Catalysed by [amino group carrier protein]-lysine/ornithine hydrolase: HZS55_04395.

## Reaction sequence 4
Step 1: Pyruvate => (R)-2-Methylmalate. Acetyl-CoA + Pyruvate + H2O <=> (R)-2-Methylmalate + CoA (R07399, EC 2.3.3.21). Catalysed by (R)-citramalate synthase: HZS55_08470.
Step 2: (R)-2-Methylmalate => 2-Methylmaleate. (R)-2-Methylmalate <=> 2-Methylmaleate + H2O (R03896, EC 4.2.1.35). Catalysed by 3-isopropylmalate/(R)-2-methylmalate dehydratase large subunit: leuC (HZS55_14890); 3-isopropylmalate/(R)-2-methylmalate dehydratase small subunit: leuD (HZS55_14895).
Step 3: 2-Methylmaleate => D-erythro-3-Methylmalate. 2-Methylmaleate + H2O <=> D-erythro-3-Methylmalate (R03898, EC 4.2.1.35). Catalysed by 3-isopropylmalate/(R)-2-methylmalate dehydratase large subunit: leuC; 3-isopropylmalate/(R)-2-methylmalate dehydratase small subunit: leuD.
Step 4: D-erythro-3-Methylmalate => 2-Oxobutanoate. 2-Oxobutanoate + CO2 + NADH + H+ <=> D-erythro-3-Methylmalate + NAD+ (R00994, EC 1.1.1.85). Catalysed by 3-isopropylmalate dehydrogenase: HZS55_14915.

## Reaction sequence 5
Step 1: 3-Methyl-2-oxobutanoic acid + Acetyl-CoA => alpha-Isopropylmalate. alpha-Isopropylmalate + CoA <=> Acetyl-CoA + 3-Methyl-2-oxobutanoic acid + H2O (R01213, EC 2.3.3.13). Catalysed by 2-isopropylmalate synthase: HZS55_14865.
Step 2: alpha-Isopropylmalate => (2R,3S)-3-Isopropylmalate. alpha-Isopropylmalate <=> 2-Isopropylmaleate + H2O (R03968, EC 4.2.1.33). Catalysed by 3-isopropylmalate/(R)-2-methylmalate dehydratase large subunit: leuC; 3-isopropylmalate/(R)-2-methylmalate dehydratase small subunit: leuD. Then: (2R,3S)-3-Isopropylmalate <=> 2-Isopropylmaleate + H2O (R04001, EC 4.2.1.33). Catalysed by 3-isopropylmalate/(R)-2-methylmalate dehydratase large subunit: leuC; 3-isopropylmalate/(R)-2-methylmalate dehydratase small subunit: leuD.
Step 3: (2R,3S)-3-Isopropylmalate => 4-Methyl-2-oxopentanoate. (2R,3S)-3-Isopropylmalate + NAD+ <=> (2S)-2-Isopropyl-3-oxosuccinate + NADH + H+ (R04426, EC 1.1.1.85). Catalysed by 3-isopropylmalate dehydrogenase: HZS55_14915. Then: 4-Methyl-2-oxopentanoate + CO2 <=> (2S)-2-Isopropyl-3-oxosuccinate (R01652). Non-enzymatic.

## Reaction sequence 6 (genes listed for only part of it)
Step 1: L-2-Aminoadipate => LysW-gamma-L-alpha-aminoadipate. Reaction R09775. No gene is listed for this step.
Step 2: LysW-gamma-L-alpha-aminoadipate => LysW-gamma-L-alpha-aminoadipyl 6-phosphate. LysW-gamma-L-alpha-aminoadipate + ATP <=> LysW-gamma-L-alpha-aminoadipyl 6-phosphate + ADP (R09776, EC 2.7.2.17). Catalysed by [amino group carrier protein]-L-2-aminoadipate/L-glutamate 6-kinase: HZS55_04385.
Step 3: LysW-gamma-L-alpha-aminoadipyl 6-phosphate => LysW-gamma-L-alpha-aminoadipate 6-semialdehyde. LysW-gamma-L-alpha-aminoadipyl 6-phosphate + NADPH + H+ <=> LysW-gamma-L-alpha-aminoadipate 6-semialdehyde + NADP+ + Orthophosphate (R09777, EC 1.2.1.103). Catalysed by [amino group carrier protein]-6-phospho-L-2-aminoadipate/5-phospho-L-glutamate reductase: HZS55_04380.
Step 4: LysW-gamma-L-alpha-aminoadipate 6-semialdehyde => LysW-gamma-L-lysine. LysW-gamma-L-alpha-aminoadipate 6-semialdehyde + L-Glutamate <=> LysW-gamma-L-lysine + 2-Oxoglutarate (R09778, EC 2.6.1.118). Catalysed by [amino-group carrier protein]-gamma-(L-lysyl/L-ornithyl)-L-glutamate aminotransferase: HZS55_04390.
Step 5: LysW-gamma-L-lysine => L-Lysine. LysW-gamma-L-lysine + H2O <=> L-Lysine + alpha-Aminoadipate carrier protein LysW (R09779, EC 3.5.1.130). Catalysed by [amino group carrier protein]-lysine/ornithine hydrolase: HZS55_04395.

## Further reactions
- N-Acetylornithine => L-Ornithine. N-Acetylornithine + H2O <=> Acetate + L-Ornithine (R00669, EC 3.5.1.16). Catalysed by acetylornithine deacetylase: HZS55_06565.
- L-Aspartate => 4-Phospho-L-aspartate. ATP + L-Aspartate <=> ADP + 4-Phospho-L-aspartate (R00480, EC 2.7.2.4). Catalysed by aspartate kinase: HZS55_02450.
- 4-Phospho-L-aspartate => L-Aspartate 4-semialdehyde. L-Aspartate 4-semialdehyde + Orthophosphate + NADP+ <=> 4-Phospho-L-aspartate + NADPH + H+ (R02291, EC 1.2.1.11). Catalysed by aspartate-semialdehyde dehydrogenase: asd (HZS55_19475).
- Links 2-Oxoglutarate + L-Phenylalanine and L-Glutamate + Phenylpyruvate. L-Phenylalanine + 2-Oxoglutarate <=> Phenylpyruvate + L-Glutamate (R00694, EC 2.6.1.1). Catalysed by aspartate aminotransferase: HZS55_10520, HZS55_20615.
- Links 2-Oxoglutarate + L-Tyrosine and L-Glutamate + 3-(4-Hydroxyphenyl)pyruvate. L-Tyrosine + 2-Oxoglutarate <=> 3-(4-Hydroxyphenyl)pyruvate + L-Glutamate (R00734, EC 2.6.1.1). Catalysed by aspartate aminotransferase: HZS55_10520, HZS55_20615.
- 2-Oxoglutarate => Succinyl-CoA. 2 Reduced ferredoxin + Succinyl-CoA + CO2 + 2 H+ <=> 2 Oxidized ferredoxin + 2-Oxoglutarate + CoA (R01197, EC 1.2.7.11, 1.2.7.3). Catalysed by 2-oxoglutarate/2-oxoacid ferredoxin oxidoreductase subunit alpha: HZS55_18865; 2-oxoglutarate/2-oxoacid ferredoxin oxidoreductase subunit beta: HZS55_18860.
- 2-Oxoglutarate => Succinyl-CoA. 2-Oxoglutarate + CoA + NAD+ <=> Succinyl-CoA + CO2 + NADH + H+ (R08549, EC 1.2.1.105). Catalysed by dihydrolipoyl dehydrogenase: lpdA (HZS55_04430).
- 2-Oxoadipate => Glutaryl-CoA. 2-Oxoadipate + CoA + NAD+ <=> Glutaryl-CoA + CO2 + NADH + H+ (R01933, EC 1.2.1.-). Catalysed by dihydrolipoyl dehydrogenase: lpdA.
- Pyruvate => Acetyl-CoA. Pyruvate + CoA + NAD+ <=> Acetyl-CoA + CO2 + NADH + H+ (R00209, EC 1.2.1.104). Catalysed by pyruvate dehydrogenase E1 component subunit alpha: pdhA (HZS55_04445), HZS55_07230, pdhA (HZS55_18725); pyruvate dehydrogenase E1 component subunit beta: HZS55_04440; dihydrolipoyl dehydrogenase: lpdA; pyruvate dehydrogenase E2 component (dihydrolipoyllysine-residue acetyltransferase): HZS55_04435.
- Pyruvate => Acetyl-CoA. 2 Reduced ferredoxin + Acetyl-CoA + CO2 + 2 H+ <=> 2 Oxidized ferredoxin + Pyruvate + CoA (R01196, EC 1.2.7.1, 1.2.7.11). Catalysed by pyruvate ferredoxin oxidoreductase alpha subunit: HZS55_11830; pyruvate ferredoxin oxidoreductase beta subunit: HZS55_11825; 2-oxoglutarate/2-oxoacid ferredoxin oxidoreductase subunit alpha: HZS55_18865; 2-oxoglutarate/2-oxoacid ferredoxin oxidoreductase subunit beta: HZS55_18860.
- 3-Methyl-2-oxobutanoic acid => 2-Methylpropanoyl-CoA. 3-Methyl-2-oxobutanoic acid + CoA + NAD+ <=> 2-Methylpropanoyl-CoA + CO2 + NADH + H+ (R01210, EC 1.2.1.25). Catalysed by dihydrolipoyl dehydrogenase: lpdA.
- 2-Oxobutanoate => Propanoyl-CoA. 2 Oxidized ferredoxin + 2-Oxobutanoate + CoA <=> 2 Reduced ferredoxin + Propanoyl-CoA + CO2 + 2 H+ (R01199, EC 1.2.7.1). Catalysed by pyruvate ferredoxin oxidoreductase alpha subunit: HZS55_11830; pyruvate ferredoxin oxidoreductase beta subunit: HZS55_11825.
- 2-Oxobutanoate <=> (S)-2-Aminobutanoate. (S)-2-Aminobutanoate + 2-Oxoglutarate <=> 2-Oxobutanoate + L-Glutamate (R10991, EC 2.6.1.42). Catalysed by branched-chain amino acid aminotransferase: HZS55_00895, HZS55_01430.
- (S)-3-Methyl-2-oxopentanoic acid => (S)-2-Methylbutanoyl-CoA. (S)-3-Methyl-2-oxopentanoic acid + CoA + NAD+ <=> (S)-2-Methylbutanoyl-CoA + CO2 + NADH + H+ (R03171, EC 1.2.1.25). Catalysed by dihydrolipoyl dehydrogenase: lpdA.
- Oxaloacetate <=> L-Aspartate. L-Aspartate + 2-Oxoglutarate <=> Oxaloacetate + L-Glutamate (R00355, EC 2.6.1.1). Catalysed by aspartate aminotransferase: HZS55_10520, HZS55_20615.
- alpha-Isopropylmalate => (2R,3S)-3-Isopropylmalate. (2R,3S)-3-Isopropylmalate <=> alpha-Isopropylmalate (R10170, EC 4.2.1.33). Catalysed by 3-isopropylmalate/(R)-2-methylmalate dehydratase large subunit: leuC; 3-isopropylmalate/(R)-2-methylmalate dehydratase small subunit: leuD.
- (2R,3S)-3-Isopropylmalate => 4-Methyl-2-oxopentanoate. (2R,3S)-3-Isopropylmalate + NAD+ <=> 4-Methyl-2-oxopentanoate + CO2 + NADH + H+ (R10052, EC 1.1.1.85). Catalysed by 3-isopropylmalate dehydrogenase: HZS55_14915.
- 4-Methyl-2-oxopentanoate <=> L-Leucine. L-Leucine + 2-Oxoglutarate <=> 4-Methyl-2-oxopentanoate + L-Glutamate (R01090, EC 2.6.1.42). Catalysed by branched-chain amino acid aminotransferase: HZS55_00895, HZS55_01430.
- 4-Methyl-2-oxopentanoate => 3-Methylbutanoyl-CoA. 4-Methyl-2-oxopentanoate + CoA + NAD+ <=> 3-Methylbutanoyl-CoA + CO2 + NADH + H+ (R01651, EC 1.2.1.25). Catalysed by dihydrolipoyl dehydrogenase: lpdA.
- 2-(2'-Methylthio)ethylmalic acid <=> 3-(2'-Methylthio)ethylmalic acid (R08620, EC 4.2.1.170). Catalysed by 3-isopropylmalate/(R)-2-methylmalate dehydratase large subunit: leuC.
- Links 2-Oxo-5-methylthiopentanoic acid and Homomethionine. 2-Oxo-5-methylthiopentanoic acid + L-Amino acid <=> Homomethionine + 2-Oxo acid (R08622, EC 2.6.1.-). Catalysed by branched-chain amino acid aminotransferase: HZS55_00895, HZS55_01430.
- 2-(3'-Methylthio)propylmalic acid <=> 3-(3'-Methylthio)propylmalic acid (R08624, EC 4.2.1.170). Catalysed by 3-isopropylmalate/(R)-2-methylmalate dehydratase large subunit: leuC.
- Links 2-Oxo-6-methylthiohexanoic acid and Dihomomethionine. 2-Oxo-6-methylthiohexanoic acid + L-Amino acid <=> Dihomomethionine + 2-Oxo acid (R08626, EC 2.6.1.-). Catalysed by branched-chain amino acid aminotransferase: HZS55_00895, HZS55_01430.
- 2-(4'-Methylthio)butylmalic acid <=> 3-(4'-Methylthio)butylmalic acid (R08628, EC 4.2.1.170). Catalysed by 3-isopropylmalate/(R)-2-methylmalate dehydratase large subunit: leuC.
- 2-(5'-Methylthio)pentylmalic acid <=> 3-(5'-Methylthio)pentylmalic acid (R08634, EC 4.2.1.170). Catalysed by 3-isopropylmalate/(R)-2-methylmalate dehydratase large subunit: leuC.
- 2-(6'-Methylthio)hexylmalic acid <=> 3-(6'-Methylthio)hexylmalic acid (R08641, EC 4.2.1.170). Catalysed by 3-isopropylmalate/(R)-2-methylmalate dehydratase large subunit: leuC.
- 2-(7'-Methylthio)heptylmalic acid <=> 3-(7'-Methylthio)heptylmalic acid (R08645, EC 4.2.1.170). Catalysed by 3-isopropylmalate/(R)-2-methylmalate dehydratase large subunit: leuC.

Name of this pathway: 2-Oxocarboxylic acid metabolism - Halosimplex rubrum
KEGG pathway hrr01210
Class: Pathway map

## Modules complete in this genome
- Valine/isoleucine biosynthesis, pyruvate => valine / 2-oxobutanoate => isoleucine (M00019)
- Citrate cycle, first carbon oxidation, oxaloacetate => 2-oxoglutarate (M00010)
- Citrate cycle, second carbon oxidation, 2-oxoglutarate => oxaloacetate (M00011)
- Ornithine biosynthesis, mediated by LysW, glutamate => ornithine (M00763)
- Isoleucine biosynthesis, pyruvate => 2-oxobutanoate (M00535)
- Leucine biosynthesis, 2-oxoisovalerate => 2-oxoisocaproate (M00432)
- Pyruvate oxidation, pyruvate => acetyl-CoA (M00307)
